Vitamin B6 metabolism in Acidothermus cellulolyticus (strain ATCC 43068 / 11B)
Subsystem of Path2Models BMID000000141037, a genome-scale metabolic model of Acidothermus cellulolyticus (strain ATCC 43068 / 11B). It holds 16 reactions and 10 genes.
The model assigns no subsystems; reactions are grouped by the KEGG pathway of their KEGG reaction, so a group may be only a fragment of its pathway. Arrows are two-way because the pipeline did not curate directions.

- H2O + pyridoxamine 5'-phosphate(1-) + dioxygen <=> NH4(+) + pyridoxal 5'-phosphate + hydrogen peroxide in the intracellular. Pyridoxamine-5'-phosphate:oxygen oxidoreductase (deaminating) (EC 1.4.3.5), encoded by Acel_0116 or MetaCyc_GIXW_122_MONOMER.
- H2O + dioxygen + pyridoxaminium(1+) <=> NH4(+) + hydrogen peroxide + pyridoxal in the intracellular. Pyridoxamine:oxygen oxidoreductase (deaminating) (EC 1.4.3.5), encoded by Acel_0116.
- dioxygen + pyridoxine <=> hydrogen peroxide + pyridoxal in the intracellular. Pyridoxine:oxygen oxidoreductase (deaminating) (EC 1.1.3.12, 1.4.3.5), encoded by Acel_0116.
- H(+) + pyridoxal + NADPH <=> pyridoxine + NADP(+) in the intracellular. Pyridoxine:NADP+ 4-oxidoreductase (EC 1.1.1.65), encoded by Acel_0116.
- H(+) + pyridoxine 5'-phosphate(2-) + ADP <=> ATP + pyridoxine in the intracellular. ATP:pyridoxine 5'-phosphotransferase (EC 2.7.1.-, 2.7.1.35), no gene assigned.
- H(+) + pyridoxal 5'-phosphate + ADP <=> ATP + pyridoxal in the intracellular. ATP:pyridoxal 5'-phosphotransferase (EC 2.7.1.35), no gene assigned.
- H(+) + pyridoxal 5'-phosphate + 3 H2O + L-glutamate + phosphate <=> D-ribulose 5-phosphate(2-) + L-glutamine zwitterion + D-glyceraldehyde 3-phosphate in the intracellular. Pyridoxal 5-phosphate synthase (EC 4.3.3.6), encoded by Acel_1347 or Acel_1348.
- dioxygen + pyridoxine 5'-phosphate(2-) <=> pyridoxal 5'-phosphate + hydrogen peroxide in the intracellular. Pyridoxine 5-phosphate:oxygen oxidoreductase (EC 1.4.3.5), encoded by Acel_0116 or MetaCyc_GIXW_122_MONOMER.
- 2 H(+) + (2S)-2-amino-3-oxo-4-(phosphonatooxy)butanoate <=> 3-ammonio-2-oxopropyl phosphate(1-) + CO(2) in the intracellular. R07406 (EC 1.1.1.262), no gene assigned.
- H(+) + 2 H2O + pyridoxine 5'-phosphate(2-) + phosphate <=> 3-ammonio-2-oxopropyl phosphate(1-) + 1-deoxy-D-xylulose 5-phosphate(2-) in the intracellular. pyridoxine 5'-phosphate synthase (EC 2.6.99.2), no gene assigned.
- H(+) + pyridoxamine 5'-phosphate(1-) + ADP <=> ATP + pyridoxaminium(1+) in the intracellular. ATP:pyridoxal 5'-phosphotransferase (EC 2.7.1.35), no gene assigned.
- H2O + 4-(phosphonooxy)-L-threonine <=> 4-hydroxy-L-threonine + phosphate in the intracellular. O-Phospho-4-hydroxy-L-threonine phospho-lyase (adding water) (EC 4.2.3.1), encoded by Acel_0100 or Acel_0631.
- 2-oxoglutarate + 4-(phosphonooxy)-L-threonine <=> (R)-3-hydroxy-2-oxo-4-(phosphonatoooxy)butanoate + L-glutamate in the intracellular. O-Phospho-4-hydroxy-L-threonine:2-oxoglutarate aminotransferase (EC 2.6.1.52), encoded by Acel_0114 or MetaCyc_GIXW_120_MONOMER.
- H(+) + NADH(2-) + (R)-3-hydroxy-2-oxo-4-(phosphonatoooxy)butanoate <=> 4-O-phosphonato-D-erythronate(3-) + NAD(+) in the intracellular. 4-phospho-D-erythronate:NAD+ 2-oxidoreductase (EC 1.1.1.290), encoded by MetaCyc_GIXW_723_MONOMER.
- H2O + D-erythrose 4-phosphate(2-) + NAD(+) <=> 2 H(+) + NADH(2-) + 4-O-phosphonato-D-erythronate(3-) in the intracellular. D-erythrose 4-phosphate:NAD+ oxidoreductase (EC 1.2.1.72), encoded by MetaCyc_GIXW_1139_MONOMER.
- 2 H(+) + NADH(2-) + (2S)-2-amino-3-oxo-4-(phosphonatooxy)butanoate <=> 4-(phosphonooxy)-L-threonine + NAD(+) in the intracellular. NAD-dependent threonine 4-phosphate dehydrogenase (EC 1.1.1.262), no gene assigned.